One subsystem of Gut microbiome atlas model msp_0017, a genome-scale metabolic model of Roseburia intestinalis (metagenomic species pangenome msp_0017): 12 reactions.
The model file names no subsystems; reactions are grouped by the subsystem or pathway that their identifiers have in BiGG, VMH, KEGG or MetaCyc, so a group may be only a fragment of its pathway.

reaction | equation | compartment | EC | gene rule | PMID
butyraldehyde:NAD+ oxidoreductase (CoA-acetylating) | NAD + CoA + Butanal => NADH + H+ + Butyryl-CoA | cytosol | 1.2.1.10, 1.2.1.57 | - | -
Butanoyl-CoA:orthophosphate butanoyltransferase | Phosphate + H+ + Butyryl-CoA <=> CoA + Butanoylphosphate | cytosol | 2.3.1.19 | - | -
ATP:butyrate 1-phosphotransferase | ADP + Butanoylphosphate => ATP + H+ + Butyrate | cytosol | 2.7.2.7 | - | -
4-Hydroxybutanoate:NAD+ oxidoreductase | NADH + H+ + 4-Oxobutanoate => NAD + 4-Hydroxybutanoate | cytosol | 1.1.1.61 | - | -
acetyl-CoA: 4-hydroxybutanoate CoA transferase | Acetyl-CoA + 4-Hydroxybutanoate <=> Acetate + 4-Hydroxybutyryl-CoA | cytosol | 2.8.3.- | - | -
(E)-Glutaconate CoA-transferase | Acetyl-CoA + 2-Hydroxyglutarate <=> Acetate + 2-Hydroxyglutaryl-CoA | cytosol | 2.8.3.12 | - | -
4-hydroxybutyryl-CoA dehydratase | 4-Hydroxybutyryl-CoA <=> H2O + 3-Butenoyl-CoA | cytosol | 4.2.1.120 | - | -
Vinylacetyl-CoA delta3-delta2-isomerase | 3-Butenoyl-CoA <=> Crotonyl-CoA | cytosol | 5.3.3.3 | - | -
(R,R)-Butane-2,3-diol:NAD+ oxidoreductase | NAD + BDOH <=> NADH + H+ + ACTN | cytosol | 1.1.1.4 | - | -
(S,S)-Butane-2,3-diol:NAD+ oxidoreductase | NADH + H+ + ACTN => NAD + (S,S)-2,3-Butanediol | cytosol | 1.1.1.76 | - | -
rxn02527 | NADH + H+ + Butanal => NAD + n-Butanol | cytosol | 1.1.1.- | - | -
rxn02528 | NADPH + H+ + Butanal <=> NADP + n-Butanol | cytosol | 1.1.1.- | - | -

Subsystem: Butanoate metabolism